# Bacterial secretion system - Streptococcus agalactiae 138P
KEGG pathway sagp03070
Organism: Streptococcus agalactiae 138P (Prokaryotes > Bacteria > Bacilli > Streptococcus)
Projected from a reference pathway through KEGG orthologs, so not all of it need apply to this organism.
Class: Environmental Information Processing > Membrane transport

## Genes
- V193_06475: preprotein translocase subunit SecA [K03070; EC 7.4.2.8]
- V193_07545: preprotein translocase subunit SecA [K03070; EC 7.4.2.8]
- secE (V193_08865): preprotein translocase subunit SecE [K03073]
- V193_06635: preprotein translocase subunit SecG [K03075]
- V193_01385: preprotein translocase subunit SecY [K03076]
- V193_04545: signal recognition particle [K03106; EC 3.6.5.4]
- V193_03410: cell division protein FtsY [K03110]
- V193_08385: preprotein translocase subunit YajC [K03210]
- V193_00950: membrane protein [K03217]
- V193_07175: membrane protein [K03217]
